One subsystem of AGORA2 Aggregatibacter aphrophilus ATCC 33389, a genome-scale metabolic model of Aggregatibacter aphrophilus ATCC 33389, version 2.01: 15 reactions and 12 genes.

1. S-Adenosyl-L-methionine:zymosterol C-methyltransferase
   S-Adenosyl-L-methionine + zymosterol ⇌ S-Adenosyl-L-homocysteine + Fecosterol + H+  (cytosol)
   Genes: ATCC33389_RS07355 or EL144_RS04495 [WP_005704369.1]

2. S-Adenosyl-L-methionine: Cycloartenol Methyltransferase
   S-Adenosyl-L-methionine + Cycloartenol ⇌ 24-Methylenecycloartanol + S-Adenosyl-L-homocysteine + H+  (cytosol)
   Genes: ATCC33389_RS07355 or EL144_RS04495 [WP_005704369.1]

3. hydroxycinnamoyl-CoA:anthocyanidin 3,5-diglucoside 5-O-glucoside-6-O-hydroxycinnamoyltransferase
   Caffeoyl-CoA + Pelargonidin 3,5-di-beta-D-glucoside ⇌ CoA + H+ + Pelargonidin 3-glucoside 5-caffeoylglucoside  (cytosol)
   Genes: ATCC33389_RS03325

4. hydroxycinnamoyl-CoA:anthocyanidin 3,5-diglucoside 5-O-glucoside-6-O-hydroxycinnamoyltransferase
   Caffeoyl-CoA + Delphinidin 3,5-diglucoside ⇌ CoA + Delphinidin 3-glucoside 5-caffoyl-glucoside + H+  (cytosol)
   Genes: ATCC33389_RS03325

5. hydroxycinnamoyl-CoA:anthocyanidin 3,5-diglucoside 5-O-glucoside-6-O-hydroxycinnamoyltransferase
   4-coumaroyl-CoA(4-) + Pelargonidin 3,5-di-beta-D-glucoside ⇌ Pelargonidin 3-O-beta-D-glucoside 5-O-(6-coumaroyl-beta-D-glucoside) + CoA  (cytosol)
   Genes: ATCC33389_RS03325

6. hydroxycinnamoyl-CoA:anthocyanidin 3,5-diglucoside 5-O-glucoside-6-O-hydroxycinnamoyltransferase
   4-coumaroyl-CoA(4-) + Delphinidin 3,5-diglucoside ⇌ Delphinidin 3-O-beta-D-glucoside 5-O-(6-coumaroyl-beta-D-glucoside) + CoA  (cytosol)
   Genes: ATCC33389_RS03325

7. hydroxycinnamoyl-CoA:anthocyanidin 3,5-diglucoside 5-O-glucoside-6-O-hydroxycinnamoyltransferase
   Caffeoyl-CoA + Cyanin ⇌ Cyanidin 3-glucoside 5-caffeoylglucoside + CoA + H+  (cytosol)
   Genes: ATCC33389_RS03325

8. hydroxycinnamoyl-CoA:anthocyanidin 3,5-diglucoside 5-O-glucoside-6-O-hydroxycinnamoyltransferase
   4-coumaroyl-CoA(4-) + Cyanin ⇌ Cyanidin 3-O-beta-D-glucoside 5-O-(6-coumaroyl-beta-D-glucoside) + CoA  (cytosol)
   Genes: ATCC33389_RS03325

9. Malonyl-CoA:anthranilate N-malonyltransferase
   anthranilate + Malonyl-CoA ⇌ CoA + N-Malonylanthranilate  (cytosol)
   Genes: ATCC33389_RS01245 or dapD [WP_005703026.1]

10. (R)-mandelate:NAD+ 2-oxidoreductase
   NAD+ + (R)-Mandelate ⇌ Benzoylformate + H+ + NADH  (cytosol)
   Genes: ATCC33389_RS01475 or asd [WP_005702917.1] or ATCC33389_RS00705 or EL144_RS07495 [WP_050332663.1]

11. (R)-(+)-Citronellal:NAD+ Oxidoreductase
   H2O + NAD+ + (R)-(+)-Citronellal ⇌ Citronellate + 2 H+ + NADH  (cytosol)
   Genes: ATCC33389_RS00705 or EL144_RS07495 [WP_050332663.1] or asd [WP_005702917.1] or ATCC33389_RS01475

12. (S)-(-)-Citronellal:NAD+ Oxidoreductase
   H2O + NAD+ + (S)-3,7-Dimethyloct-6-enal ⇌ Citronellate + 2 H+ + NADH  (cytosol)
   Genes: ATCC33389_RS00705 or EL144_RS07495 [WP_050332663.1] or asd [WP_005702917.1] or ATCC33389_RS01475

13. UDPglucose:gibberellin 2-O-beta-D-glucosyltransferase
   Gibberellin 3 + UDPglucose ⇌ Gibberellin 2-O-beta-D-glucoside + H+ + UDP  (cytosol)
   Genes: ATCC33389_RS02460

14. violaxanthin-neoxanthin isomerase (epoxide-opening)
   Violaxanthin ⇌ Neoxanthin  (cytosol)
   Genes: ATCC33389_RS08960 or EL144_RS07655 [WP_005703122.1]

15. violaxanthin-neoxanthin isomerase (epoxide-opening)
   9-cis-Neoxanthin ⇌ 9-cis-Violaxanthin  (cytosol)
   Genes: ATCC33389_RS08960 or EL144_RS07655 [WP_005703122.1]

Genes: ATCC33389_RS07355, EL144_RS04495, ATCC33389_RS03325, ATCC33389_RS01245, dapD, ATCC33389_RS01475, asd, ATCC33389_RS00705, EL144_RS07495, ATCC33389_RS02460, ATCC33389_RS08960, EL144_RS07655

Subsystem: Flavonoid, isoflavonoid, and polyphenol metabolism